Vitamin b6 metabolism in Saccharomyces cerevisiae S288C
Subsystem of The Consensus Genome-Scale Metabolic Model of Yeast (hongzhonglu/digital_cell_course), a genome-scale metabolic model of Saccharomyces cerevisiae S288C. It holds 7 reactions and 3 genes.

1. 4-hydroxy-L-threonine synthase (r_0069), EC 4.2.3.1
   4-(phosphonooxy)-L-threonine + H2O → 4-hydroxy-L-threonine + phosphate  (cytoplasm)
   Genes: THR4
   Evidence: PMID 8082795
   KEGG R05086; MetaNetX MNXR95024

2. pyridoxamine 5'-phosphate oxidase (r_0954), EC 1.4.3.5
   H2O + oxygen + pyridoxamine 5'-phosphate → ammonium + hydrogen peroxide + pyridoxal 5'-phosphate  (cytoplasm)
   Genes: PDX3
   KEGG R00277; MetaNetX MNXR103355

3. pyridoxine 5'-phosphate oxidase (r_0955), EC 1.4.3.5
   oxygen + pyridoxine 5'-phosphate → hydrogen peroxide + pyridoxal 5'-phosphate  (cytoplasm)
   Genes: PDX3
   KEGG R00278; MetaNetX MNXR102438
   Note: rxnDirection curated (PR #227)

4. pyridoxine oxidase (r_0956), EC 1.4.3.5
   oxygen + pyridoxine → hydrogen peroxide + pyridoxal  (cytoplasm)
   Genes: PDX3
   KEGG R01711; MetaNetX MNXR103363

5. pyridoxal oxidase (r_0953), EC 1.4.3.5
   ammonium + 2 H2O + 0.5 oxygen + pyridoxal → 2 hydrogen peroxide + pyridoxamine  (cytoplasm)
   Genes: PDX3
   MetaNetX MNXR103365

6. Pyridoxine:NADP+ 4-oxidoreductase (r_4330), EC 1.1.1.65
   NADP(+) + pyridoxine ⇌ H+ + NADPH + pyridoxal  (cytoplasm)
   Genes: YPR127W
   KEGG R01708; MetaNetX MNXR103366
   Note: added after new annotation (PR #142)

7. pyridoxamine phosphatase (r_2027)
   H2O + pyridoxamine 5'-phosphate → phosphate + pyridoxamine  (cytoplasm)
   KEGG R02494; MetaNetX MNXR100763